One subsystem of Model Exported from COBRA Toolbox (CarolinSchulte/bacteroid-metabolism), a genome-scale metabolic model of an organism or community that the file does not name: 44 reactions and 51 genes.

- NAD + L-Malate -> NADH + CO2 + Pyruvate in the cytosol_0. NAD-dependent malic enzyme (dme) (EC 1.1.1.39), encoded by RL_RS13790. Dme detected in bacteroid proteome
- Pyruvate + TPP + H+ -> CO2 + 2-Hydroxyethyl-ThPP in the cytosol_0. pyruvate dehydrogenase complex E1 - thiamine diphosphate acetaldehyde transferase (EC 2.2.1.6), encoded by RL_RS11605 and RL_RS11610. PdhA and PdhB detected in bacteroid proteome; insertions in both genes cause growth defects on minimal media according to Wheatley et al. 2017
- Lipoamide + 2-Hydroxyethyl-ThPP <-> TPP + S-Acetyldihydrolipoamide in the cytosol_0. pyruvate dehydrogenase complex E1 - pyruvate dehydrogenase (EC 1.2.4.1), encoded by RL_RS11605 and RL_RS11610. PdhA and PdhB detected in bacteroid proteome; insertions in both genes cause growth defects on minimal media according to Wheatley et al. 2017
- 2-Oxoglutarate + TPP + H+ -> CO2 + 3-Carboxy-1-hydroxypropyl-ThPP in the cytosol_0. 2-oxoglutarate dehydrogenase E1 component - reaction 1 (EC 1.2.4.2), encoded by RL_RS22870. SucA detected in bacteroid proteome; insertions cause growth defects on minimal media according to Wheatley et al. 2017
- Lipoamide + 3-Carboxy-1-hydroxypropyl-ThPP -> TPP + S-Succinyldihydrolipoamide in the cytosol_0. 2-oxoglutarate dehydrogenase E1 component - reaction 2 (EC 1.2.4.2), encoded by RL_RS22870. SucA 2-fold increased in abundance in bacteroid proteome; insertions cause growth defects on minimal media according to Wheatley et al. 2017
- Succinyl-CoA + Dihydrolipoamide <-> CoA + S-Succinyldihydrolipoamide in the cytosol_0. 2-oxoglutarate dehydrogenase E2 component (EC 2.3.1.61), encoded by RL_RS22860. SucB detected in bacteroid proteome, gene 4-fold up-regulated; insertions cause growth defects on minimal media according to Wheatley et al. 2017
- Acetyl-CoA + Dihydrolipoamide <-> CoA + S-Acetyldihydrolipoamide in the cytosol_0. pyruvate dehydrogenase complex E2 - dihydrolipoyl transacetylase (EC 2.3.1.12), encoded by RL_RS11615. PdhC detected in bacteroid proteome; insertions cause growth defects on minimal media according to Wheatley et al. 2017
- ATP + Pyruvate + H2CO3 -> ADP + Phosphate + Oxaloacetate + H+ in the cytosol_0. pyruvate carboxylase (EC 6.4.1.1), encoded by RL_RS23885. Protein detected in bacteroid proteome; insertions are detrimental to bacteroids according to Wheatley et al. 2020
- ATP + Oxaloacetate -> ADP + CO2 + Phosphoenolpyruvate in the cytosol_0. phosphoenolpyruvate carboxykinase (EC 4.1.1.49), encoded by RL_RS00185. PckA detected in bacteroid proteome; insertions detrimental for bacteroids according to Wheatley et al. 2020
- ADP + Phosphoenolpyruvate + H+ -> ATP + Pyruvate in the cytosol_0. pyruvate kinase (EC 2.7.1.40), encoded by RL_RS20955. PykA detected in bacteroid proteome; insertions cause growth defects on minimal media according to Wheatley et al. 2017; pyruvate kinase activity detected in R. leguminosarum MNF3841 according to McKay et al. 1988
- 2-Keto-3-deoxy-6-phosphogluconate <-> Pyruvate + Glyceraldehyde3-phosphate in the cytosol_0. 2-dehydro-3-deoxy-D-gluconate-6-phosphate D-glyceraldehyde-3-phosphate-lyase (EC 4.2.1.14), encoded by RL_RS21465. Eda detected in bacteroid proteome
- Glyceraldehyde3-phosphate <-> Glycerone-phosphate in the cytosol_0. triose phosphate isomerase (EC 5.3.1.1), encoded by RL_RS12945 or RL_RS33970. TpiA and TpiA2 detected in bacteroid proteome; insertions in tpiA2 cause growth defects on minimal media according to Wheatley et al. 2017
- D-fructose-1,6-bisphosphate <-> Glycerone-phosphate + Glyceraldehyde3-phosphate in the cytosol_0. fructose bisphosphate aldolase (EC 4.1.2.13), encoded by RL_RS20705 or RL_RS33070. Both proteins detected in bacteroid proteome; RL_RS33070 11-fold up-regulated in transcriptome
- NAD + Phosphate + Glyceraldehyde3-phosphate <-> NADH + H+ + 1,3-Bisphospho-D-glycerate in the cytosol_0. glyceraldehyde 3-phosphate dehydrogenase (EC 1.2.1.12), encoded by RL_RS20675. Gap detected in bacteroid proteome; insertions cause growth defects on minimal media according to Wheatley et al. 2017
- ATP + 3-Phosphoglycerate <-> ADP + 1,3-Bisphospho-D-glycerate in the cytosol_0. phosphoglycerate kinase (EC 2.7.2.3), encoded by RL_RS20700. Pgk detected in bacteroid proteome
- D-fructose-6-phosphate + Glyceraldehyde3-phosphate <-> D-Xylulose5-phosphate + D-Erythrose4-phosphate in the cytosol_0. transketolase - erythrulose-4-phosphate xylulose-5-phosphate (EC 2.2.1.1), encoded by RL_RS20670. CbbT detected in bacteroid proteome; insertions cause growth defects on minimal media according to Wheatley et al. 2017
- D-Ribulose5-phosphate <-> D-Xylulose5-phosphate in the cytosol_0. ribulose-5-phosphate epimerase (EC 5.1.3.1), encoded by RL_RS13395. Rpe detected in bacteroid proteome; insertions cause growth defects on minimal media according to Wheatley et al. 2017
- Glyceraldehyde3-phosphate + Sedoheptulose7-phosphate <-> ribose-5-phosphate + D-Xylulose5-phosphate in the cytosol_0. transketolase - ribose-5-phosphate xylulose-5-phosphate (EC 2.2.1.1), encoded by RL_RS20670. CbbT detected in bacteroid proteome; insertions cause growth defects on minimal media according to Wheatley et al. 2017; RL_RS29670 also annotated with this function, but apparently not essential
- ribose-5-phosphate <-> D-Ribulose5-phosphate in the cytosol_0. ribose-5-phosphate isomerase (EC 5.3.1.6), encoded by RL_RS13935 or RL_RS33975. RpiA and RpiB2 detected in bacteroid proteome; insertions cause growth defects on minimal media according to Wheatley et al. 2017
- Glyceraldehyde3-phosphate + Sedoheptulose7-phosphate <-> D-fructose-6-phosphate + D-Erythrose4-phosphate in the cytosol_0. transaldolase (EC 2.2.1.2), encoded by RL_RS21670. TalB detected in bacteroid proteome; transaldolase activity detected in bacteroids according to McKay et al. 1989
- PPi + D-fructose-6-phosphate <-> Phosphate + H+ + D-fructose-1,6-bisphosphate in the cytosol_0. Pyrophosphate:D-fructose-6-phosphate 1-phosphotransferase (EC 2.7.1.90), encoded by RL_RS17105. Pfp identified in bacteroid proteome
- beta-D-Glucose 6-phosphate <-> D-fructose-6-phosphate in the cytosol_0. glucose-6-phosphate isomerase - reaction 1 (EC 5.3.1.9), encoded by RL_RS02635. Pgi detected in bacteroid proteome; Insertions cause growth defects on minimal media according to Wheatley et al. 2017
- ATP + D-Fructose <-> ADP + H+ + D-fructose-6-phosphate in the cytosol_0. D-fructose 6-phosphotransferase (EC 2.7.1.1), encoded by RL_RS02625 and RL_RS25550. Frk detected in bacteroid proteome; insertions in both genes detrtimental to bacteroids according to Wheatley et al. 2020
- 2-Phospho-D-glycerate <-> H2O + Phosphoenolpyruvate in the cytosol_0. phosphopyruvate hydratase - enolase (EC 4.2.1.11), encoded by RL_RS11595. Eno detected in bacteroid proteome; insertions cause growth defects in minimal media according to Wheatley et al. 2017
- NAD + L-Malate <-> NADH + Oxaloacetate + H+ in the cytosol_0. NAD-dependent malate dehydrogenase (EC 1.1.1.37), encoded by RL_RS22890. Mdh detected in bacteroid proteome; insertions cause growth defects on minimal media according to Wheatley et al. 2017
- H2O + Acetyl-CoA + Oxaloacetate -> CoA + H+ + Citrate in the cytosol_0. citrate synthase (EC 2.3.3.1), encoded by RL_RS11570. GltA detected in bacteroid proteome, gene up-regulated in bacteroids; insertions cause growth defects on minimal media according to Wheatley et al. 2017
- Citrate <-> Isocitrate in the cytosol_0. citrate hydroxymutase (EC 4.2.1.3), encoded by RL_RS23365. AcnA detected in bacteroid proteome; gene essential for growth on minimal media according to Wheatley et al. 2017
- NADP + Isocitrate <-> NADPH + H+ + Oxalosuccinate in the cytosol_0. isocitrate dehydrogenase- reaction 1 (EC 1.1.1.42), encoded by RL_RS13585. Icd detected in bacteroid proteome; insertions cause growth defects on complete media according to Wheatley et al. 2020
- H+ + Oxalosuccinate -> CO2 + 2-Oxoglutarate in the cytosol_0. isocitrate dehydrogenase- reaction 2 (EC 1.1.1.42), encoded by RL_RS13585. Icd detected in bacteroid proteome; insertions cause growth defects on complete medium according to Wheatley et al. 2020
- NADP + L-Malate -> NADPH + CO2 + Pyruvate in the cytosol_0. NADP-dependent malic enzyme (tme) (EC 1.1.1.40), encoded by RL_RS02125. Tme detected in bacteroid proteome
- ATP + CoA + Succinate <-> ADP + Phosphate + Succinyl-CoA in the cytosol_0. succinate-CoA synthetase (EC 6.2.1.5), encoded by RL_RS22875 and RL_RS22885. SucD and SucC detected in proteome; insertions in both genes cause growth defects on minimal media according to Wheatley et al. 2017
- FAD + Succinate <-> Fumarate + FADH2 in the cytosol_0. succinate dehydrogenase (EC 1.3.5.1), encoded by RL_RS22910 and RL_RS22920 and RL_RS22925 and RL_RS22915. SdhA and SdhB detected in bacteroid proteome; insertions in all genes cause growth defects on minimal media according to Wheatley et al. 2017
- L-Malate <-> H2O + Fumarate in the cytosol_0. fumarate hydratase (EC 4.2.1.2), encoded by RL_RS13950 or RL_RS13960. FumA and FumC detected in bacteroid proteome
- Glucose-1-phosphate <-> D-glucose-6-phosphate in the cytosol_0. glucose-1-phosphate phosphomutase (EC 5.4.2.2), encoded by RL_RS21240. Pgm detected in bacteroid proteome; insertions cause growth defects on minimal media according to Wheatley et al. 2017
- NADP + D-glucose-6-phosphate <-> NADPH + H+ + 6-phospho-D-glucono-1-5-lactone in the cytosol_0. glucose-6-phosphate 1-dehydrogenase (EC 1.1.1.49), encoded by RL_RS03945. Zwf1 detected in bacteroid proteome; insertions cause growth defects on minimal media according to Wheatley et al. 2017
- H2O + 6-phospho-D-glucono-1-5-lactone -> H+ + 6-Phospho-D-gluconate in the cytosol_0. phosphogluconolactonase (EC 3.1.1.31), encoded by RL_RS03940. Pgl detected in bacteroid proteome; insertions cause growth defects on minimal media according to Wheatley et al. 2017
- NADP + 6-Phospho-D-gluconate -> NADPH + CO2 + D-Ribulose5-phosphate in the cytosol_0. 6-Phospho-D-gluconate:NADP+ 2-oxidoreductase (decarboxylating) (EC 1.1.1.44), encoded by RL_RS14495 or RL_RS20625. Gnd and GntZ detected in bacteroid proteome
- 6-Phospho-D-gluconate -> H2O + 2-Keto-3-deoxy-6-phosphogluconate in the cytosol_0. phosphogluconate dehydratase (EC 4.2.1.12), encoded by RL_RS03935. Edd detected in bacteroid proteome; insertions cause growth defects on minimal media according to Wheatley et al. 2017
- D-glucose-6-phosphate <-> beta-D-Glucose 6-phosphate in the cytosol_0. glucose-6-phosphate isomerase - reaction 2 (EC 5.1.3.15), encoded by RL_RS02635. Pgi detected in bacteroid proteome; insertions cause growth defects on minimal media according to Wheatley et al. 2017
- ATP + D-Glucose <-> ADP + H+ + D-glucose-6-phosphate in the cytosol_0. D-glucose 6-phosphotransferase (EC 2.7.1.1), encoded by RL_RS00960. Glk detected in bacteroid proteome
- 2-Phospho-D-glycerate <-> 3-Phosphoglycerate in the cytosol_0. phosphoglycerate mutase (EC 5.4.2.11), encoded by RL_RS00945. GpmA detected in bacteroid proteome; insertions cause growth defects on minimal media according to Wheatley et al. 2017
- NAD + Dihydrolipoamide <-> NADH + H+ + Lipoamide in the cytosol_0. pyruvate dehydrogenase complex E3 - dihydrolipoamide dehydrogenase (EC 1.8.1.4), encoded by RL_RS11630. LpdA1 detected in bacteroid proteome; insertions cause growth defects on minimal media according to Wheatley et al. 2017
- NAD + Dihydrolipoamide <-> NADH + H+ + Lipoamide in the cytosol_0. 2-oxoglutarate dehydrogenase E3 component (EC 1.8.1.4), encoded by RL_RS22840. LpdA2 detected in bacteroid proteome; insertions cause growth defects on minimal media according to Wheatley et al. 2017
- H2O + Sucrose -> D-Glucose + D-Fructose in the cytosol_0. sucrose hydrolase (EC 3.2.1.48), encoded by RL_RS03920 or RL_RS35695. Both proteins detected in bacteroid proteome

Genes: RL_RS11605, RL_RS11610, RL_RS20955, RL_RS13790, RL_RS02125, RL_RS13585, RL_RS00185, RL_RS22890, RL_RS23885, RL_RS11570, RL_RS22875, RL_RS22885, RL_RS22910, RL_RS22920, RL_RS22925, RL_RS22915, RL_RS22870, RL_RS11595, RL_RS17105, RL_RS03945, RL_RS21240, RL_RS12945, RL_RS33970, RL_RS13935, RL_RS33975, RL_RS20675, RL_RS20670, RL_RS20705, RL_RS33070, RL_RS13950, RL_RS13960, RL_RS23365, RL_RS20700, RL_RS00945, RL_RS14495, RL_RS20625, RL_RS13395, RL_RS11630, RL_RS22840, RL_RS21670, RL_RS03940, RL_RS03935, RL_RS11615, RL_RS22860, RL_RS02635, RL_RS21465, RL_RS03920, RL_RS35695, RL_RS00960, RL_RS02625, RL_RS25550

Subsystem: Central carbon metabolism